# Cardiolipin Biosynthesis CL(i-14:0/15:0/i-20:0/22:0) (SMP0233243, PW234988)

Organism: Homo sapiens
Category: Metabolite Pathway / Metabolic

## Description
Cardiolipin (CL) is an important component of the inner mitochondrial membrane where it constitutes about 20% of the total lipid composition. It is essential for the optimal function of numerous enzymes that are involved in mitochondrial energy metabolism (Wikipedia). Cardiolipin biosynthesis occurs mainly in the mitochondria, but there also exists an alternative synthesis route for CDP-diacylglycerol that takes place in the endoplasmic reticulum. This second route may supplement this pathway. All membrane-localized enzymes are coloured dark green in the image. First, dihydroxyacetone phosphate (or glycerone phosphate) from glycolysis is used by the cytosolic enzyme glycerol-3-phosphate dehydrogenase [NAD(+)] to synthesize sn-glycerol 3-phosphate. Second, the mitochondrial outer membrane enzyme glycerol-3-phosphate acyltransferase esterifies an acyl-group to the sn-1 position of sn-glycerol 3-phosphate to form 1-acyl-sn-glycerol 3-phosphate (lysophosphatidic acid or LPA). Third, the enzyme 1-acyl-sn-glycerol-3-phosphate acyltransferase converts LPA into phosphatidic acid (PA or 1,2-diacyl-sn-glycerol 3-phosphate) by esterifying an acyl-group to the sn-2 position of the glycerol backbone. PA is then transferred to the inner mitochondrial membrane to continue cardiolipin synthesis. Fourth, magnesium-dependent phosphatidate cytidylyltransferase catalyzes the conversion of PA into CDP-diacylglycerol. Fifth, CDP-diacylglycerol--glycerol-3-phosphate 3-phosphatidyltransferase synthesizes phosphatidylglycerophosphate (PGP). Sixth, phosphatidylglycerophosphatase and protein-tyrosine phosphatase dephosphorylates PGP to form phosphatidylglycerol (PG). Last, cardiolipin synthase catalyzes the synthesis of cardiolipin by transferring a phosphatidyl group from a second CDP-diacylglycerol to PG. It requires a divalent metal cation cofactor.

## Reactions among these elements
1. Dihydroxyacetone phosphate + NADH => Glycerol 3-phosphate + NAD; enzyme: Glycerol-3-phosphate dehydrogenase [NAD(+)], cytoplasmic (GPD1)
2. Isotetradecanoyl-CoA + Glycerol 3-phosphate => Coenzyme A + LysoPA(i-14:0/0:0); enzyme: Glycerol-3-phosphate acyltransferase (GPAM)

## Proteins
Glycerol-3-phosphate dehydrogenase [NAD(+)], cytoplasmic (GPD1, P21695); 1-Acyl-sn-glycerol-3-phosphate acyltransferase epsilon (AGPAT5, Q9NUQ2); Phosphatidate cytidylyltransferase 2 (CDS2, O95674); CDP-diacylglycerol--glycerol-3-phosphate 3-phosphatidyltransferase, mitochondrial (PGS1, Q32NB8); Phosphatidylglycerophosphatase and protein-tyrosine phosphatase 1 (PTPMT1, Q8WUK0); Cardiolipin synthase (CRLS1, Q9UJA2); Glycerol-3-phosphate acyltransferase

## Genes in the diagram
GPAM

## Metabolites
Coenzyme A; Cytidine monophosphate; Cytidine triphosphate; Dihydroxyacetone phosphate; Glycerol 3-phosphate; Hydrogen Ion; Isotetradecanoyl-CoA; LysoPA(i-14:0/0:0); NAD; NADH; Pentadecanoyl-CoA; PG(16:0/16:0); Phosphate; Pyrophosphate; Water

## References
PMID 16678169, PMID 21173190, PMID 22409430, PMID 18238778, PMID 16460752, PMID 24549054, PMID 7772607, PMID 14702039, PMID 17974005